Cell wall biosynthesis in Eggerthella sp. YY7918
Subsystem of AGORA 1.03 Eggerthella sp. YY7918, a genome-scale metabolic model of Eggerthella sp. YY7918. It holds 24 reactions and 20 genes.

1. glucosamine-1-phosphate N-acetyltransferase, EC 2.3.1.157, 2.3.1.4
   Acetyl-CoA + D-Glucosamine 1-phosphate -> N-Acetyl-D-glucosamine 1-phosphate + CoA + H+  (cytosol)
   Genes: 502558.6.peg.151

2. glutamine synthetase (uaaAgld), EC 6.3.1.2
   ATP + Ammonium + Undecaprenyl-diphospho-N-acetylmuramoyl-(N-acetylglucosamine)-L-alanyl-D-glutamyl-L-lysyl-D-alanyl-D-alanine -> ADP + H+ + phosphate + Undecaprenyl-diphospho-N-acetylmuramoyl-(N-acetylglucosamine)-L-alanyl-D-glutaminyl-L-lysyl-D-alanyl-D-alanine  (cytosol)
   Genes: 502558.6.peg.1900

3. Hexadecanoyl(palmitoyl)-glycerol-3-phosphate O-acyltransferase
   Glycerol 3-phosphate + fa6coa,Iso-C16:0 CoA Isohexadecanoyl-CoA <-> 1-hexadecanoyl-sn-glycerol 3-phosphate + CoA  (cytosol)
   Genes: 502558.6.peg.1671 and 502558.6.peg.1647

4. phosphoglucosamine mutase, EC 5.4.2.10
   D-Glucosamine 1-phosphate <-> D-Glucosamine 6-phosphate  (cytosol)
   Genes: 502558.6.peg.2671 or 502558.6.peg.682

5. Stearoyl-glycerol-3-phosphate O-acyltransferase
   Glycerol 3-phosphate + Stearoyl-CoA (n-C18:0CoA) -> 1-octadecanoyl-sn-glycerol 3-phosphate + CoA  (cytosol)
   Genes: 502558.6.peg.1671 and 502558.6.peg.1647

6. Tetradecanoyl-CoA(myristoyl)-glycerol-3-phosphate O-acyltransferase
   Glycerol 3-phosphate + Tetradecanoyl-CoA (n-C14:0CoA) <-> 1-tetradecanoyl-sn-glycerol 3-phosphate + CoA  (cytosol)
   Genes: 502558.6.peg.1671 and 502558.6.peg.1647

7. DTDP-4-Dehydrorhamnose 3, 5-Epimerase, EC 5.1.3.13
   dTDP-4-dehydro-6-deoxy-alpha-D-glucose(2-) -> dTDP-4-dehydro-6-deoxy-L-mannose(2-)  (cytosol)
   Genes: 502558.6.peg.863

8. Teichoic acid D-alanine substituted export
   Peptidoglycan polymer (n-1 subunits) + Prenol-45n teichoic acid-alanine substituted <-> glycerol teichoic acid (n=45), linked, D-ala substituted + Undecaprenyl phosphate  (cytosol)
   Genes: 502558.6.peg.867

9. phospho-N-acetylmuramoyl-pentapeptide-transferase (gamma-glutamate), EC 2.7.8.13
   UDP-N-acetylmuramoyl-L-alanyl-gamma-D-glutamyl-L-lysyl-D-alanyl-D-alanine + Undecaprenyl phosphate -> Undecaprenyl-diphospho-N-acetylmuramoyl-L-alanyl-gamma-D-glutamyl-L-lysyl-D-alanyl-D-alanine + UMP  (cytosol)
   Genes: 502558.6.peg.894

10. UDP-N-acetylglucosamine-N-acetylmuramyl-(pentapeptide)pyrophosphoryl-undecaprenol N-acetylglucosamine transferase, EC 2.4.1.227
   Undecaprenyl-diphospho-N-acetylmuramoyl-L-alanyl-gamma-D-glutamyl-L-lysyl-D-alanyl-D-alanine + UDP-N-acetyl-alpha-D-glucosamine(2-) -> H+ + Undecaprenyl-diphospho-N-acetylmuramoyl-(N-acetylglucosamine)-L-alanyl-gamma-D-glutamyl-L-lysyl-D-alanyl-D-alanine + UDP  (cytosol)
   Genes: 502558.6.peg.897

11. glutamine synthetase (uaaGgla), EC 6.3.1.2, 6.3.5.-
   ATP + Ammonium + Undecaprenyl-diphospho-N-acetylmuramoyl-(N-acetylglucosamine)-L-alanyl-gamma-D-glutamyl-L-lysyl-D-alanyl-D-alanine -> ADP + H+ + phosphate + Undecaprenyl-diphospho-N-acetylmuramoyl-(N-acetylglucosamine)-L-alanyl-D-isoglutaminyl-L-lysyl-D-alanyl-D-alanine  (cytosol)
   Genes: 502558.6.peg.1900

12. phospho-N-acetylmuramoyl-pentapeptide-transferase (meso-2,6-diaminopimelate), EC 2.7.8.13
   Undecaprenyl phosphate + UDP-N-acetylmuramoyl-L-alanyl-D-glutamyl-meso-2,6-diaminopimeloyl-D-alanyl-D-alanine -> Undecaprenyl-diphospho-N-acetylmuramoyl-L-alanyl-D-glutamyl-meso-2,6-diaminopimeloyl-D-alanyl-D-alanine + UMP  (cytosol)
   Genes: 502558.6.peg.894

13. UDP-N-acetylglucosamine-N-acetylmuramyl-(pentapeptide)pyrophosphoryl-undecaprenol N-acetylglucosamine transferase, EC 2.4.1.227
   UDP-N-acetyl-alpha-D-glucosamine(2-) + Undecaprenyl-diphospho-N-acetylmuramoyl-L-alanyl-D-glutamyl-meso-2,6-diaminopimeloyl-D-alanyl-D-alanine -> H+ + Undecaprenyl-diphospho-N-acetylmuramoyl-(N-acetylglucosamine)-L-ala-D-glu-meso-2,6-diaminopimeloyl-D-ala-D-ala + UDP  (cytosol)
   Genes: 502558.6.peg.897

14. glutamine synthetase (uaagmda), EC 6.3.1.2
   ATP + Ammonium + Undecaprenyl-diphospho-N-acetylmuramoyl-(N-acetylglucosamine)-L-ala-D-glu-meso-2,6-diaminopimeloyl-D-ala-D-ala -> ADP + H+ + phosphate + Undecaprenyl-diphospho-N-acetylmuramoyl-(N-acetylglucosamine)-L-alanyl-D-glutaminyl-meso-2,6-diaminopimeloyl-D-alanyl-D-alanine  (cytosol)
   Genes: 502558.6.peg.1900

15. Peptidoglycan subunit synthesis
   Peptidoglycan polymer (n-1 subunits) + H+ + Undecaprenyl-diphospho-N-acetylmuramoyl-(N-acetylglucosamine)-L-ala-D-glu-meso-2,6-diaminopimeloyl-D-ala-D-ala -> Peptidoglycan polymer (n subunits) + CO2 + Undecaprenyl diphosphate  (cytosol)
   Genes: 502558.6.peg.831 or 502558.6.peg.574 or 502558.6.peg.829

16. undecaprenyl-diphosphatase
   H2O + Undecaprenyl diphosphate -> H+ + phosphate + Undecaprenyl phosphate  (cytosol)
   Genes: 502558.6.peg.2343

17. Teichoic acid glucose substituted export
   Peptidoglycan polymer (n-1 subunits) + Prenol-45n teichoic acid-glucose substituted <-> glycerol teichoic acid (n=45), linked, glucose substituted + Undecaprenyl phosphate  (cytosol)
   Genes: 502558.6.peg.867

18. Teichoic acid unsubstituted export
   Peptidoglycan polymer (n-1 subunits) + Prenol-45n teichoic acid <-> glycerol teichoic acid (n=45), linked, unsubstituted + Undecaprenyl phosphate  (cytosol)
   Genes: 502558.6.peg.867

19. UDP-N-acetylenolpyruvoylglucosamine reductase, EC 1.3.1.98
   H+ + NADPH + UDP-N-acetyl-3-O-(1-carboxyvinyl)-D-glucosamine -> NADP+ + UDP-N-acetylmuramate  (cytosol)
   Genes: 502558.6.peg.1202 or 502558.6.peg.899

20. UDP-N-acetylmuramoyl-L-alanine synthetase, EC 6.3.2.8
   L-alanine + ATP + UDP-N-acetylmuramate -> ADP + H+ + phosphate + UDP-N-acetylmuramoyl-L-alanine  (cytosol)
   Genes: 502558.6.peg.898

21. UDP-N-acetylmuramoyl-L-alanyl-D-glutamate synthetase, EC 6.3.2.9
   ATP + D-Glutamate + UDP-N-acetylmuramoyl-L-alanine -> ADP + H+ + phosphate + UDP-N-acetylmuramoyl-L-alanyl-D-glutamate  (cytosol)
   Genes: 502558.6.peg.895

22. UDP-N-acetylmuramoyl-L-alanyl-D-glutamyl-meso-2,6-diaminopimelate synthetase, EC 6.3.2.13
   meso-2,6-Diaminoheptanedioate + ATP + UDP-N-acetylmuramoyl-L-alanyl-D-glutamate -> ADP + H+ + phosphate + UDP-N-acetylmuramoyl-L-alanyl-D-gamma-glutamyl-meso-2,6-diaminopimelate  (cytosol)
   Genes: 502558.6.peg.892

23. UDP-N-acetylmuramoyl-L-alanyl-D-glutamyl-meso-2,6-diaminopimeloyl-D-alanyl-D-alanine synthetase, EC 6.3.2.10
   D-Alanyl-D-alanine + ATP + UDP-N-acetylmuramoyl-L-alanyl-D-gamma-glutamyl-meso-2,6-diaminopimelate -> ADP + H+ + phosphate + UDP-N-acetylmuramoyl-L-alanyl-D-glutamyl-meso-2,6-diaminopimeloyl-D-alanyl-D-alanine  (cytosol)
   Genes: 502558.6.peg.893

24. Undecaprenyl diphosphate synthase, EC 2.5.1, 2.5.1.31, 2.5.1.
   Farnesyl diphosphate + 8 Isopentenyl diphosphate -> 8 Diphosphate + Undecaprenyl diphosphate  (cytosol)

Genes: 502558.6.peg.151, 502558.6.peg.1900, 502558.6.peg.1671, 502558.6.peg.1647, 502558.6.peg.894, 502558.6.peg.831, 502558.6.peg.574, 502558.6.peg.829, 502558.6.peg.2671, 502558.6.peg.682, 502558.6.peg.863, 502558.6.peg.867, 502558.6.peg.892, 502558.6.peg.897, 502558.6.peg.895, 502558.6.peg.898, 502558.6.peg.1202, 502558.6.peg.899, 502558.6.peg.2343, 502558.6.peg.893